# Carbon metabolism - Aromatoleum aromaticum
KEGG pathway eba01200
Organism: Aromatoleum aromaticum (Prokaryotes > Bacteria > Betaproteobacteria > Aromatoleum)
Genes are placed on KEGG's reference pathway by orthology. The organism may not use every step.
Class: Pathway map

Carbon metabolism is the most basic aspect of life. This map presents an overall view of central carbon metabolism, where the number of carbons is shown for each compound denoted by a circle, excluding a cofactor (CoA, CoM, THF, or THMPT) that is replaced by an asterisk. The map contains carbon utilization pathways of glycolysis (map00010), pentose phosphate pathway (map00030), and citrate cycle (map00020), and six known carbon fixation pathways (map00710 and map00720) as well as some pathways of methane metabolism (map00680). The six carbon fixation pathways are: (1) reductive pentose phosphate cycle (Calvin cycle) in plants and cyanobacteria that perform oxygenic photosynthesis, (2) reductive citrate cycle in photosynthetic green sulfur bacteria and some chemolithoautotrophs, (3) 3-hydroxypropionate bi-cycle in photosynthetic green nonsulfur bacteria, two variants of 4-hydroxybutyrate pathways in Crenarchaeota called (4) hydroxypropionate-hydroxybutyrate cycle and (5) dicarboxylate-hydroxybutyrate cycle, and (6) reductive acetyl-CoA pathway in methanogenic bacteria.

## Glycolysis (Embden-Meyerhof pathway), glucose => pyruvate (module M00001, complete in this genome)
(1) alpha-D-Glucose => alpha-D-Glucose 6-phosphate. ATP + alpha-D-Glucose <=> ADP + alpha-D-Glucose 6-phosphate (R01786, EC 2.7.1.2). Catalysed by glucokinase: glk (ebA584).
(2) alpha-D-Glucose 6-phosphate <=> D-Fructose 6-phosphate (R13199, EC 5.3.1.9). Catalysed by glucose-6-phosphate isomerase: pgi (ebA5208).
(3) D-Fructose 6-phosphate => D-Fructose 1,6-bisphosphate. ATP + D-Fructose 6-phosphate <=> ADP + D-Fructose 1,6-bisphosphate (R00756, EC 2.7.1.11). Catalysed by ATP-dependent phosphofructokinase / diphosphate-dependent phosphofructokinase: pfkA (ebA5088).
(4) D-Fructose 1,6-bisphosphate <=> Glycerone phosphate + D-Glyceraldehyde 3-phosphate (R01068, EC 4.1.2.13). Catalysed by fructose-bisphosphate aldolase, class II: fbaA (ebA1107).
(5) Glycerone phosphate <=> D-Glyceraldehyde 3-phosphate. D-Glyceraldehyde 3-phosphate <=> Glycerone phosphate (R01015, EC 5.3.1.1). Catalysed by triosephosphate isomerase (TIM): tpiA (ebA4831).
(6) D-Glyceraldehyde 3-phosphate <=> 3-Phospho-D-glyceroyl phosphate. D-Glyceraldehyde 3-phosphate + Orthophosphate + NAD+ <=> 3-Phospho-D-glyceroyl phosphate + NADH + H+ (R01061, EC 1.2.1.12). Catalysed by glyceraldehyde 3-phosphate dehydrogenase (phosphorylating): gapA (ebA1102).
(7) 3-Phospho-D-glyceroyl phosphate <=> 3-Phospho-D-glycerate. ATP + 3-Phospho-D-glycerate <=> ADP + 3-Phospho-D-glyceroyl phosphate (R01512, EC 2.7.2.3). Catalysed by phosphoglycerate kinase: pgk (ebA1103).
(8) 3-Phospho-D-glycerate <=> 2-Phospho-D-glycerate. 2-Phospho-D-glycerate <=> 3-Phospho-D-glycerate (R01518, EC 5.4.2.11). Catalysed by 2,3-bisphosphoglycerate-dependent phosphoglycerate mutase: gpmA (ebA1052); 2,3-bisphosphoglycerate-dependent phosphoglycerate mutase: gpmB (ebA1038).
(9) 2-Phospho-D-glycerate <=> Phosphoenolpyruvate. 2-Phospho-D-glycerate <=> Phosphoenolpyruvate + H2O (R00658, EC 4.2.1.11). Catalysed by enolase 1/2/3: eno (ebA6162).
(10) Phosphoenolpyruvate => Pyruvate. ATP + Pyruvate <=> ADP + Phosphoenolpyruvate (R00200, EC 2.7.1.40). Catalysed by pyruvate kinase: pykA (ebA1105).

## Citrate cycle (TCA cycle, Krebs cycle) (module M00009, complete in this genome)
(1) Acetyl-CoA + Oxaloacetate <=> Citrate. Citrate + CoA <=> Acetyl-CoA + H2O + Oxaloacetate (R00351, EC 2.3.3.1). Catalysed by citrate synthase: gltA (ebA6687).
(2) Citrate => Isocitrate. Citrate <=> cis-Aconitate + H2O (R01325, EC 4.2.1.3). Catalysed by aconitate hydratase 2 / 2-methylisocitrate dehydratase: acnB (ebA5265); aconitate hydratase A / 2-methylisocitrate dehydratase: acnA (ebA5264), acnA2 (ebA6773). Then: Isocitrate <=> cis-Aconitate + H2O (R01900, EC 4.2.1.3). Catalysed by aconitate hydratase 2 / 2-methylisocitrate dehydratase: acnB; aconitate hydratase A / 2-methylisocitrate dehydratase: acnA, acnA2. Alternatively: Citrate <=> Isocitrate (R01324, EC 4.2.1.3). Catalysed by aconitate hydratase 2 / 2-methylisocitrate dehydratase: acnB; aconitate hydratase A / 2-methylisocitrate dehydratase: acnA, acnA2.
(3) Isocitrate => 2-Oxoglutarate. Isocitrate + NADP+ <=> Oxalosuccinate + NADPH + H+ (R01899, EC 1.1.1.42). Catalysed by isocitrate dehydrogenase: icd (ebA829), icd2 (ebA832). Then: Oxalosuccinate <=> 2-Oxoglutarate + CO2 (R00268, EC 1.1.1.42). Catalysed by isocitrate dehydrogenase: icd, icd2. Alternatively: Isocitrate + NADP+ <=> 2-Oxoglutarate + CO2 + NADPH + H+ (R00267, EC 1.1.1.42). Catalysed by isocitrate dehydrogenase: icd, icd2.
(4) 2-Oxoglutarate + Enzyme N6-(lipoyl)lysine => [Dihydrolipoyllysine-residue succinyltransferase] S-succinyldihydrolipoyllysine. 2-Oxoglutarate + Thiamin diphosphate <=> 3-Carboxy-1-hydroxypropyl-ThPP + CO2 (R00621, EC 1.2.4.2). Catalysed by 2-oxoglutarate dehydrogenase E1 component: sucA (ebA6685). Then: 3-Carboxy-1-hydroxypropyl-ThPP + Enzyme N6-(lipoyl)lysine <=> [Dihydrolipoyllysine-residue succinyltransferase] S-succinyldihydrolipoyllysine + Thiamin diphosphate (R03316, EC 1.2.4.2). Catalysed by 2-oxoglutarate dehydrogenase E1 component: sucA. Alternatively: 2-Oxoglutarate + Enzyme N6-(lipoyl)lysine <=> [Dihydrolipoyllysine-residue succinyltransferase] S-succinyldihydrolipoyllysine + CO2 (R01700, EC 1.2.4.2). Catalysed by 2-oxoglutarate dehydrogenase E1 component: sucA.
(5) [Dihydrolipoyllysine-residue succinyltransferase] S-succinyldihydrolipoyllysine => Succinyl-CoA + Enzyme N6-(dihydrolipoyl)lysine. Succinyl-CoA + Enzyme N6-(dihydrolipoyl)lysine <=> CoA + [Dihydrolipoyllysine-residue succinyltransferase] S-succinyldihydrolipoyllysine (R02570, EC 2.3.1.61). Catalysed by 2-oxoglutarate dehydrogenase E2 component (dihydrolipoamide succinyltransferase): sucB (ebA6684).
(6) Enzyme N6-(dihydrolipoyl)lysine => Enzyme N6-(lipoyl)lysine. Enzyme N6-(dihydrolipoyl)lysine + NAD+ <=> Enzyme N6-(lipoyl)lysine + NADH + H+ (R07618, EC 1.8.1.4). Catalysed by dihydrolipoyl dehydrogenase: lpd (ebA136), ldp (ebA6683).
- Alternative to steps 4-5: 2-Oxoglutarate <=> Succinyl-CoA. 2 Reduced ferredoxin + Succinyl-CoA + CO2 + 2 H+ <=> 2 Oxidized ferredoxin + 2-Oxoglutarate + CoA (R01197, EC 1.2.7.11, 1.2.7.3). Catalysed by 2-oxoglutarate/2-oxoacid ferredoxin oxidoreductase subunit alpha: korA2 (ebA3149), korA (ebA4588), korA1 (p2A13); 2-oxoglutarate/2-oxoacid ferredoxin oxidoreductase subunit beta: korB2 (ebA3150), korB (ebA4589), korB1 (p2A16).
(7) Succinyl-CoA <=> Succinate. ATP + Succinate + CoA <=> ADP + Orthophosphate + Succinyl-CoA (R00405, EC 6.2.1.5). Catalysed by succinyl-CoA synthetase alpha subunit: sucD (ebA1271); succinyl-CoA synthetase beta subunit: sucC (ebA1272).
(8) Succinate <=> Fumarate. Quinone + Succinate <=> Hydroquinone + Fumarate (R02164, EC 1.3.5.1). Catalysed by succinate dehydrogenase flavoprotein subunit: sdhA (ebA6690); succinate dehydrogenase iron-sulfur subunit: sdhB (ebA4578), sdhB (ebA6689); succinate dehydrogenase cytochrome b subunit: sdhC (ebB154), sdhC (ebD20); succinate dehydrogenase membrane anchor subunit: sdhD (ebA4576), sdhD (ebB235).
(9) Fumarate <=> (S)-Malate. (S)-Malate <=> Fumarate + H2O (R01082, EC 4.2.1.2). Catalysed by fumarate hydratase, class I: fumA (ebA173); fumarate hydratase, class II: fumC (ebA3735).
(10) (S)-Malate <=> Oxaloacetate. (S)-Malate + NAD+ <=> Oxaloacetate + NADH + H+ (R00342, EC 1.1.1.37). Catalysed by malate dehydrogenase: mdh (ebA6695).

## Pentose phosphate pathway, non-oxidative phase, fructose-6P => ribose-5P (module M00007, complete in this genome)
(1) D-Fructose 6-phosphate + D-Glyceraldehyde 3-phosphate <=> D-Erythrose 4-phosphate + D-Xylulose 5-phosphate (R01067, EC 2.2.1.1). Catalysed by transketolase: tktA (ebA1101).
(2) D-Erythrose 4-phosphate + D-Fructose 6-phosphate <=> Sedoheptulose 7-phosphate + D-Glyceraldehyde 3-phosphate. Sedoheptulose 7-phosphate + D-Glyceraldehyde 3-phosphate <=> D-Erythrose 4-phosphate + D-Fructose 6-phosphate (R08575, EC 2.2.1.2). Catalysed by transaldolase: talA (ebA4676).
(3) Sedoheptulose 7-phosphate + D-Glyceraldehyde 3-phosphate <=> D-Ribose 5-phosphate + D-Xylulose 5-phosphate (R01641, EC 2.2.1.1). Catalysed by transketolase: tktA.
(4) D-Xylulose 5-phosphate <=> D-Ribulose 5-phosphate. D-Ribulose 5-phosphate <=> D-Xylulose 5-phosphate (R01529, EC 5.1.3.1). Catalysed by ribulose-phosphate 3-epimerase: rpe (ebA4173).
(5) D-Ribulose 5-phosphate <=> D-Ribose 5-phosphate. D-Ribose 5-phosphate <=> D-Ribulose 5-phosphate (R01056, EC 5.3.1.6). Catalysed by ribose 5-phosphate isomerase A: rpiA (ebA1080).

## Glyoxylate cycle (module M00012, complete in this genome)
(1) Acetyl-CoA + Oxaloacetate <=> Citrate. Reaction R00351 (gltA), as in step 1 of module M00009.
(2) Citrate => cis-Aconitate. Reaction R01325 (acnB, acnA, acnA2), as in step 2 of module M00009.
(3) cis-Aconitate => Isocitrate. Reaction R01900 (acnB, acnA, acnA2), as in step 2 of module M00009.
(4) Isocitrate => Glyoxylate. Isocitrate <=> Succinate + Glyoxylate (R00479, EC 4.1.3.1). Catalysed by isocitrate/methylisocitrate lyase: aceA (ebA4473).
(5) Acetyl-CoA + Glyoxylate <=> (S)-Malate. (S)-Malate + CoA <=> Acetyl-CoA + H2O + Glyoxylate (R00472, EC 2.3.3.9). Catalysed by malate synthase: glcB (ebA819).
(6) (S)-Malate <=> Oxaloacetate. Reaction R00342 (mdh), as in step 10 of module M00009.

## Glycine cleavage system (module M00621, complete in this genome)
(1) Glycine + Lipoylprotein <=> [Protein]-S8-aminomethyldihydrolipoyllysine + CO2 (R03425, EC 1.4.4.2). Catalysed by glycine cleavage system P protein (glycine dehydrogenase): gcvP1 (ebA6124).
(2) [Protein]-S8-aminomethyldihydrolipoyllysine + Tetrahydrofolate <=> Dihydrolipoylprotein + 5,10-Methylenetetrahydrofolate + Ammonia (R04125, EC 2.1.2.10). Catalysed by glycine cleavage system T protein (aminomethyltransferase): gcvT (ebA6126).
(3) Dihydrolipoylprotein => Lipoylprotein. Dihydrolipoylprotein + NAD+ <=> Lipoylprotein + NADH + H+ (R03815, EC 1.8.1.4). Catalysed by dihydrolipoyl dehydrogenase: lpd, ldp.
(4) From the substrate of step 2: Glycine + Tetrahydrofolate => Ammonia + 5,10-Methylenetetrahydrofolate. Glycine + Tetrahydrofolate + NAD+ <=> 5,10-Methylenetetrahydrofolate + Ammonia + CO2 + NADH + H+ (R01221, EC 1.4.1.27). Catalysed by glycine cleavage system P protein (glycine dehydrogenase): gcvP1; dihydrolipoyl dehydrogenase: lpd, ldp; glycine cleavage system T protein (aminomethyltransferase): gcvT; glycine cleavage system H protein: gcvH (ebB217).

## Serine biosynthesis, glycerate-3P => serine (module M00020, complete in this genome)
(1) 3-Phospho-D-glycerate => 3-Phosphonooxypyruvate. 3-Phospho-D-glycerate + NAD+ <=> 3-Phosphonooxypyruvate + NADH + H+ (R01513, EC 1.1.1.95). Catalysed by D-3-phosphoglycerate dehydrogenase / 2-oxoglutarate reductase: serA (ebA6869).
(2) 3-Phosphonooxypyruvate => O-Phospho-L-serine. O-Phospho-L-serine + 2-Oxoglutarate <=> 3-Phosphonooxypyruvate + L-Glutamate (R04173, EC 2.6.1.52). Catalysed by phosphoserine aminotransferase: serC (ebA907).
(3) O-Phospho-L-serine => L-Serine. O-Phospho-L-serine + H2O <=> L-Serine + Orthophosphate (R00582, EC 3.1.3.3). Catalysed by phosphoserine phosphatase: serB (ebA6034); phosphoserine / homoserine phosphotransferase: thrH (ebA3466).

## Cysteine biosynthesis, serine => cysteine (module M00021, complete in this genome)
(1) L-Serine => O-Acetyl-L-serine. L-Serine + Acetyl-CoA <=> O-Acetyl-L-serine + CoA (R00586, EC 2.3.1.30). Catalysed by serine O-acetyltransferase: cysE (ebA6405).
(2) O-Acetyl-L-serine + Hydrogen sulfide => L-Cysteine. O-Acetyl-L-serine + Hydrogen sulfide <=> L-Cysteine + Acetate (R00897, EC 2.5.1.47). Catalysed by cysteine synthase: cysK (ebA4678).

## Phosphate acetyltransferase-acetate kinase pathway, acetyl-CoA => acetate (module M00579, complete in this genome)
(1) Acetyl-CoA <=> Acetyl phosphate. Acetyl-CoA + Orthophosphate <=> CoA + Acetyl phosphate (R00230, EC 2.3.1.8). Catalysed by phosphate acetyltransferase: pta (ebA2247).
(2) Acetyl phosphate <=> Acetate. ATP + Acetate <=> ADP + Acetyl phosphate (R00315, EC 2.7.2.1). Catalysed by acetate kinase: ackA (ebA2248), ebA4979.

## Reductive pentose phosphate cycle (Calvin cycle) (module M00165, partly present)
(1) CO2 + D-Ribulose 1,5-bisphosphate => 3-Phospho-D-glycerate. Reaction R00024. No gene is listed for this step.
(2) 3-Phospho-D-glycerate <=> 3-Phospho-D-glyceroyl phosphate. Reaction R01512 (pgk), as in step 7 of module M00001.
(3) 3-Phospho-D-glyceroyl phosphate <=> D-Glyceraldehyde 3-phosphate. Reaction R01061 (gapA), as in step 6 of module M00001.
(4) D-Glyceraldehyde 3-phosphate <=> Glycerone phosphate. Reaction R01015 (tpiA), as in step 5 of module M00001.
(5) D-Glyceraldehyde 3-phosphate + Glycerone phosphate <=> D-Fructose 1,6-bisphosphate. Reaction R01068 (fbaA), as in step 4 of module M00001.
(6) D-Fructose 1,6-bisphosphate => D-Fructose 6-phosphate. D-Fructose 1,6-bisphosphate + H2O <=> D-Fructose 6-phosphate + Orthophosphate (R00762, EC 3.1.3.11). Catalysed by fructose-1,6-bisphosphatase I: fbp (ebA1191).
(7) D-Fructose 6-phosphate + D-Glyceraldehyde 3-phosphate <=> D-Erythrose 4-phosphate + D-Xylulose 5-phosphate. Reaction R01067 (tktA), as in step 1 of module M00007.
(8) D-Erythrose 4-phosphate + Glycerone phosphate => Sedoheptulose 1,7-bisphosphate. Sedoheptulose 1,7-bisphosphate <=> Glycerone phosphate + D-Erythrose 4-phosphate (R01829, EC 4.1.2.13). Catalysed by fructose-bisphosphate aldolase, class II: fbaA.
(9) From the product of step 7: D-Erythrose 4-phosphate + D-Fructose 6-phosphate <=> Sedoheptulose 7-phosphate + D-Glyceraldehyde 3-phosphate. Reaction R08575 (talA), as in step 2 of module M00007.
(10) From the product of step 8: Sedoheptulose 1,7-bisphosphate => Sedoheptulose 7-phosphate. Reaction R01845. No gene is listed for this step.
(11) Sedoheptulose 7-phosphate + D-Glyceraldehyde 3-phosphate <=> D-Ribose 5-phosphate + D-Xylulose 5-phosphate. Reaction R01641 (tktA), as in step 3 of module M00007.
(12) D-Ribose 5-phosphate <=> D-Ribulose 5-phosphate. Reaction R01056 (rpiA), as in step 5 of module M00007.
(13) From the product of step 11: D-Xylulose 5-phosphate <=> D-Ribulose 5-phosphate. Reaction R01529 (rpe), as in step 4 of module M00007.
(14) D-Ribulose 5-phosphate => D-Ribulose 1,5-bisphosphate. ATP + D-Ribulose 5-phosphate <=> ADP + D-Ribulose 1,5-bisphosphate (R01523, EC 2.7.1.19). Catalysed by phosphoribulokinase: prk (ebA1099).

## Dicarboxylate-hydroxybutyrate cycle (module M00374, partly present)
(1) Acetyl-CoA <=> Pyruvate. 2 Reduced ferredoxin + Acetyl-CoA + CO2 + 2 H+ <=> 2 Oxidized ferredoxin + Pyruvate + CoA (R01196, EC 1.2.7.11). Catalysed by 2-oxoglutarate/2-oxoacid ferredoxin oxidoreductase subunit alpha: korA2, korA, korA1; 2-oxoglutarate/2-oxoacid ferredoxin oxidoreductase subunit beta: korB2, korB, korB1.
(2) Pyruvate => Phosphoenolpyruvate. ATP + Pyruvate + H2O <=> AMP + Phosphoenolpyruvate + Orthophosphate (R00199, EC 2.7.9.2). Catalysed by pyruvate, water dikinase: ppsA (ebA5781), ppsB (ebA5783), pps (ebA5830).
(3) Phosphoenolpyruvate => Oxaloacetate. Orthophosphate + Oxaloacetate <=> H2O + Phosphoenolpyruvate + CO2 (R00345, EC 4.1.1.31). Catalysed by phosphoenolpyruvate carboxylase: ppc (ebA1167).
(4) Oxaloacetate <=> (S)-Malate. Reaction R00342 (mdh), as in step 10 of module M00009.
(5) (S)-Malate <=> Fumarate. Reaction R01082 (fumA, fumC), as in step 9 of module M00009.
(6) Fumarate <=> Succinate. Reaction R02164 (sdhA, sdhB, sdhC, sdhD), as in step 8 of module M00009.
(7) Succinate <=> Succinyl-CoA. Reaction R00405 (sucD, sucC), as in step 7 of module M00009.
(8) Succinyl-CoA => Succinate semialdehyde. Reaction R09280. No gene is listed for this step.
(9) Succinate semialdehyde <=> 4-Hydroxybutanoic acid. Reaction R09281. No gene is listed for this step.
(10) 4-Hydroxybutanoic acid => 4-Hydroxybutyryl-CoA. Reaction R09279. No gene is listed for this step.
(11) 4-Hydroxybutyryl-CoA <=> Crotonoyl-CoA. Reaction R10782. No gene is listed for this step.
(12) Crotonoyl-CoA <=> (S)-3-Hydroxybutanoyl-CoA. (S)-3-Hydroxybutanoyl-CoA <=> Crotonoyl-CoA + H2O (R03026, EC 4.2.1.150, 4.2.1.17). Catalysed by short-chain-enoyl-CoA hydratase: ebA720; 3-hydroxyacyl-CoA dehydrogenase / enoyl-CoA hydratase / 3-hydroxybutyryl-CoA epimerase: fadB (c1A208); enoyl-CoA hydratase / 3-hydroxyacyl-CoA dehydrogenase: ebA2038.
(13) (S)-3-Hydroxybutanoyl-CoA <=> Acetoacetyl-CoA. (S)-3-Hydroxybutanoyl-CoA + NAD+ <=> Acetoacetyl-CoA + NADH + H+ (R01975, EC 1.1.1.35). Catalysed by 3-hydroxyacyl-CoA dehydrogenase / enoyl-CoA hydratase / 3-hydroxybutyryl-CoA epimerase: fadB; 3-hydroxyacyl-CoA dehydrogenase: ebA2315, ebA5620; enoyl-CoA hydratase / 3-hydroxyacyl-CoA dehydrogenase: ebA2038.
(14) Acetoacetyl-CoA <=> Acetyl-CoA. 2 Acetyl-CoA <=> CoA + Acetoacetyl-CoA (R00238, EC 2.3.1.9). Catalysed by acetyl-CoA C-acetyltransferase: fadA (c1A212), ebA3639, ebA5202, ebA5319, ebA5673, tioL (p2A409).

## Formaldehyde assimilation, serine pathway (module M00346, partly present)
(1) Glycine => L-Serine. 5,10-Methylenetetrahydrofolate + Glycine + H2O <=> Tetrahydrofolate + L-Serine (R00945, EC 2.1.2.1). Catalysed by glycine hydroxymethyltransferase: glyA (ebA1042).
(2) L-Serine => Hydroxypyruvate. Reaction R00588. No gene is listed for this step.
(3) Hydroxypyruvate => D-Glycerate. Reaction R01388. No gene is listed for this step.
(4) D-Glycerate => 2-Phospho-D-glycerate. D-Glycerate + ATP <=> 2-Phospho-D-glycerate + ADP (R08572, EC 2.7.1.165). Catalysed by glycerate 2-kinase: hfr (ebA4615).
(5) 2-Phospho-D-glycerate <=> Phosphoenolpyruvate. Reaction R00658 (eno), as in step 9 of module M00001.
(6) Phosphoenolpyruvate => Oxaloacetate. Reaction R00345 (ppc), as in step 3 of module M00374.
(7) Oxaloacetate <=> (S)-Malate. Reaction R00342 (mdh), as in step 10 of module M00009.
(8) (S)-Malate => L-Malyl-CoA. Reaction R01256. No gene is listed for this step.
(9) L-Malyl-CoA <=> Glyoxylate. Reaction R00473. No gene is listed for this step.
(10) Glyoxylate => Glycine. Reaction R00588. No gene is listed for this step.

## Propanoyl-CoA metabolism, propanoyl-CoA => succinyl-CoA (module M00741, partly present)
(1) Propanoyl-CoA => (S)-Methylmalonyl-CoA. ATP + Propanoyl-CoA + HCO3- <=> ADP + Orthophosphate + (S)-Methylmalonyl-CoA (R01859, EC 6.4.1.3). Catalysed by propionyl-CoA carboxylase alpha subunit: pccA (ebA3743); propionyl-CoA carboxylase beta subunit: pccB (ebA3742).
(2) (S)-Methylmalonyl-CoA => (R)-Methylmalonyl-CoA. Reaction R02765. No gene is listed for this step.
(3) (R)-Methylmalonyl-CoA <=> Succinyl-CoA (R00833, EC 5.4.99.2). Catalysed by methylmalonyl-CoA mutase: sbmB (ebA3738); methylmalonyl-CoA mutase, N-terminal domain: sbmA (ebA2060); methylmalonyl-CoA mutase, C-terminal domain: SbmB (ebD52).

## Further reactions
- Acetyl-CoA => Malonyl-CoA. ATP + Acetyl-CoA + HCO3- <=> ADP + Orthophosphate + Malonyl-CoA (R00742, EC 6.4.1.2). Catalysed by acetyl-CoA carboxylase, biotin carboxylase subunit: accC (ebA1474), xccC (ebA316), xccC (ebA5774); acetyl-CoA carboxylase carboxyl transferase subunit alpha: accA (ebA4148); acetyl-CoA carboxylase carboxyl transferase subunit beta: accD (ebA4778); acetyl-CoA carboxylase biotin carboxyl carrier protein: accB (ebA1472), xccB (ebA5773), xccB (ebB9).
- 3-Hydroxypropionyl-CoA => Propenoyl-CoA. 3-Hydroxypropionyl-CoA <=> Propenoyl-CoA + H2O (R03045, EC 4.2.1.17). Catalysed by 3-hydroxyacyl-CoA dehydrogenase / enoyl-CoA hydratase / 3-hydroxybutyryl-CoA epimerase: fadB.
- Acetoacetyl-CoA <=> (R)-3-Hydroxybutanoyl-CoA. (R)-3-Hydroxybutanoyl-CoA + NADP+ <=> Acetoacetyl-CoA + NADPH + H+ (R01977, EC 1.1.1.36). Catalysed by acetoacetyl-CoA reductase: phbB (ebA4729), adh (ebA4731).
- (R)-3-Hydroxybutanoyl-CoA <=> Crotonoyl-CoA. (R)-3-Hydroxybutanoyl-CoA <=> Crotonoyl-CoA + H2O (R03027, EC 4.2.1.55). Catalysed by 3-hydroxybutyryl-CoA dehydratase: ebA4434.
- Hydrogen peroxide => Oxygen. 2 Hydrogen peroxide <=> Oxygen + 2 H2O (R00009, EC 1.11.1.6). Catalysed by catalase: katA (ebA2102).
- Acetate => Acetyl-CoA. ATP + Acetate + CoA <=> AMP + Diphosphate + Acetyl-CoA (R00235, EC 6.2.1.1). Catalysed by acetyl-CoA synthetase: acsA (ebA1206), acsA (ebA172), ebA4717.
- CO2 <=> CO. CO + H2O + 2 Oxidized ferredoxin <=> CO2 + 2 Reduced ferredoxin + 2 H+ (R07157, EC 1.2.7.4). Catalysed by anaerobic carbon-monoxide dehydrogenase iron sulfur subunit: Iron-sulfur cluster-binding protein (ebA5004).
- 10-Formyltetrahydrofolate => 5,10-Methenyltetrahydrofolate. 5,10-Methenyltetrahydrofolate + H2O <=> 10-Formyltetrahydrofolate + H+ (R01655, EC 3.5.4.9). Catalysed by methylenetetrahydrofolate dehydrogenase (NADP+) / methenyltetrahydrofolate cyclohydrolase: folD (ebA118).
- 5,10-Methenyltetrahydrofolate => 5,10-Methylenetetrahydrofolate. 5,10-Methylenetetrahydrofolate + NADP+ <=> 5,10-Methenyltetrahydrofolate + NADPH (R01220, EC 1.5.1.5). Catalysed by methylenetetrahydrofolate dehydrogenase (NADP+) / methenyltetrahydrofolate cyclohydrolase: folD.
- 5,10-Methylenetetrahydrofolate => 5-Methyltetrahydrofolate. 5-Methyltetrahydrofolate + NAD+ <=> 5,10-Methylenetetrahydrofolate + NADH + H+ (R07168, EC 1.5.1.54). Catalysed by methylenetetrahydrofolate reductase (NADH): metF (ebA1875).
- Propanoyl-CoA => Propenoyl-CoA. Electron-transferring flavoprotein + Propanoyl-CoA <=> Reduced electron-transferring flavoprotein + Propenoyl-CoA (R04432, EC 1.3.8.1). Catalysed by butyryl-CoA dehydrogenase: ebA3640.
- (S)-Malate <=> Pyruvate + CO2. (S)-Malate + NADP+ <=> Pyruvate + CO2 + NADPH + H+ (R00216, EC 1.1.1.40). Catalysed by malate dehydrogenase (oxaloacetate-decarboxylating)(NADP+): maeB2 (ebA4043), maeB1 (ebA4392).
- D-Ribose 5-phosphate <=> 5-Phospho-alpha-D-ribose 1-diphosphate. ATP + D-Ribose 5-phosphate <=> AMP + 5-Phospho-alpha-D-ribose 1-diphosphate (R01049, EC 2.7.6.1). Catalysed by ribose-phosphate pyrophosphokinase: ebA1406, ebA3224.
- (Z)-But-2-ene-1,2,3-tricarboxylate <=> (2S,3R)-3-Hydroxybutane-1,2,3-tricarboxylate. (2S,3R)-3-Hydroxybutane-1,2,3-tricarboxylate <=> (Z)-But-2-ene-1,2,3-tricarboxylate + H2O (R04425, EC 4.2.1.99). Catalysed by aconitate hydratase 2 / 2-methylisocitrate dehydratase: acnB; aconitate hydratase A / 2-methylisocitrate dehydratase: acnA, acnA2.
- D-Glyceraldehyde => D-Glycerate. D-Glyceraldehyde + H2O + Oxidized ferredoxin <=> D-Glycerate + H+ + Reduced ferredoxin (R08571, EC 1.2.7.5). Catalysed by aldehyde:ferredoxin oxidoreductase: ebA5005, ebA5355.
- Pyruvate => Acetyl-CoA. Pyruvate + CoA + NAD+ <=> Acetyl-CoA + CO2 + NADH + H+ (R00209, EC 1.2.1.104). Catalysed by pyruvate dehydrogenase E1 component: aceE (ebA133); dihydrolipoyl dehydrogenase: lpd, ldp; pyruvate dehydrogenase E2 component (dihydrolipoyllysine-residue acetyltransferase): aceF (ebA135).
- Butanoyl-CoA => Crotonoyl-CoA. Butanoyl-CoA + FAD <=> FADH2 + Crotonoyl-CoA (R01175, EC 1.3.8.1). Catalysed by butyryl-CoA dehydrogenase: ebA3640.
- (S)-3-Hydroxybutanoyl-CoA <=> Acetoacetyl-CoA. (S)-3-Hydroxybutanoyl-CoA + NADP+ <=> Acetoacetyl-CoA + NADPH + H+ (R01976, EC 1.1.1.157). Catalysed by 3-hydroxybutyryl-CoA dehydrogenase: c2A173, paaH (ebA3543), hbdA (ebA4742), ditN (p2A392), had (p2A408).
- 2-Oxoglutarate => Succinyl-CoA. 2-Oxoglutarate + CoA + NAD+ <=> Succinyl-CoA + CO2 + NADH + H+ (R08549, EC 1.2.1.105). Catalysed by 2-oxoglutarate dehydrogenase E1 component: sucA; dihydrolipoyl dehydrogenase: lpd, ldp; 2-oxoglutarate dehydrogenase E2 component (dihydrolipoamide succinyltransferase): sucB.
- alpha-D-Glucose 6-phosphate <=> beta-D-Fructose 6-phosphate (R02740, EC 5.3.1.9). Catalysed by glucose-6-phosphate isomerase: pgi.
- L-Serine => Ammonia + Pyruvate. L-Serine <=> Pyruvate + Ammonia (R00220, EC 4.3.1.19). Catalysed by threonine dehydratase: ebA3389, ilvA (ebA3463).
- Formate => CO2. Formate + NAD+ <=> H+ + CO2 + NADH (R00519, EC 1.17.1.9). Catalysed by formate dehydrogenase major subunit: fdhA (ebA2749), fdhA (ebA2936); formate dehydrogenase iron-sulfur subunit: fdhB (ebA2935); formate dehydrogenase subunit gamma: fdhC (ebA2933); formate dehydrogenase beta subunit: fdhB (ebA2750).
- Formaldehyde => Formate. S-Formylglutathione + H2O <=> Formate + Glutathione (R00527, EC 3.1.2.12). Catalysed by S-formylglutathione hydrolase: ebA5712.
- Formaldehyde => Formate. S-(Hydroxymethyl)glutathione + NAD+ <=> S-Formylglutathione + NADH + H+ (R06983, EC 1.1.1.284). Catalysed by S-(hydroxymethyl)glutathione dehydrogenase / alcohol dehydrogenase: fdhG (ebA5713).

## Modules complete in this genome
- Serine biosynthesis, glycerate-3P => serine (M00020)
- Cysteine biosynthesis, serine => cysteine (M00021)
- Citrate cycle, first carbon oxidation, oxaloacetate => 2-oxoglutarate (M00010)
- Citrate cycle, second carbon oxidation, 2-oxoglutarate => oxaloacetate (M00011)
- Glyoxylate cycle (M00012)
- Glycolysis, core module involving three-carbon compounds (M00002)
- PRPP biosynthesis, ribose-5P => PRPP (M00005)
- Glycolysis (Embden-Meyerhof pathway), glucose => pyruvate (M00001)
- Pentose phosphate pathway, non-oxidative phase, fructose-6P => ribose-5P (M00007)
- Citrate cycle (TCA cycle, Krebs cycle) (M00009)
- Glycine cleavage system (M00621)
- Phosphate acetyltransferase-acetate kinase pathway, acetyl-CoA => acetate (M00579)
- CAM (Crassulacean acid metabolism), dark (M00168)
- Pyruvate oxidation, pyruvate => acetyl-CoA (M00307)
